Pathway: Mycolic acid biosynthesis - Actinomyces sp. HMT897
KEGG pathway acth00074
Organism: Actinomyces sp. HMT897 (Prokaryotes > Bacteria > Actinomycetota > Actinomyces)
Projected from a reference pathway through KEGG orthologs, so not all of it need apply to this organism.
Only part of this genome's gene assignments is listed here.
Class: Metabolism > Lipid metabolism

[Reactions]
  Acetyl-CoA => Malonyl-CoA. ATP + Acetyl-CoA + HCO3- <=> ADP + Orthophosphate + Malonyl-CoA (R00742, EC 6.4.1.2). Catalysed by acetyl-CoA/propionyl-CoA/long-chain acyl-CoA carboxylase, biotin carboxylase, biotin carboxyl carrier protein: JJJ15_00865.
  Very-long-chain acyl-CoA => Very-long-chain alpha-carboxyacyl-CoA. ATP + Very-long-chain acyl-CoA + HCO3- <=> ADP + Orthophosphate + Very-long-chain alpha-carboxyacyl-CoA (R13256, EC 6.4.1.-). Catalysed by acetyl-CoA/propionyl-CoA/long-chain acyl-CoA carboxylase, biotin carboxylase, biotin carboxyl carrier protein: JJJ15_00865.
  Apo-[acyl-carrier protein] => Acyl-carrier protein. CoA + Apo-[acyl-carrier protein] <=> Adenosine 3',5'-bisphosphate + Acyl-carrier protein (R01625, EC 2.7.8.7). Catalysed by holo-[acyl-carrier protein] synthase: JJJ15_00850, JJJ15_04120.
